# Cardiolipin Biosynthesis CL(14:1(11Z)/14:1(9Z)/18:1(9Z)/22:1(11Z)) (PW009655)

Organism: Saccharomyces cerevisiae S288C
Source: YMDB

## Reactions of these enzymes among the pathway's metabolites
1. CDP-DG(16:0/16:0) + Glycerol 3-phosphate => PGP(16:0/16:0) + hydron + Cytidine monophosphate; enzyme: CDP-diacylglycerol--glycerol-3-phosphate 3-phosphatidyltransferase (PGS1)
2. PGP(16:0/16:0) + water => phosphate + PG(16:0/16:0); enzyme: Phosphatidylglycerophosphatase GEP4, mitochondrial (GEP4)
3. PG(16:0/16:0) + CDP-DG(16:0/16:0) => Cytidine monophosphate + Hydrogen Ion + CL(14:1(11Z)/14:1(9Z)/18:1(9Z)/22:1(11Z)); enzyme: Cardiolipin synthase (CRD1)
4. CL(14:1(11Z)/14:1(9Z)/18:1(9Z)/22:1(11Z)) => 1-MLCL(0:0/16:0/16:0/16:0); enzyme: Cld1p (N1P9W4)
5. PA(14:1(11Z)/14:1(9Z)) + Hydrogen Ion + Cytidine triphosphate => Pyrophosphate + CDP-DG(14:1(11Z)/14:1(9Z)); enzyme: Phosphatidate cytidylyltransferase (CDS1), Phosphatidate cytidylyltransferase, mitochondrial (TAM41)
6. CDP-DG(14:1(11Z)/14:1(9Z)) + Glycerol 3-phosphate => PGP(16:0/16:0) + Hydrogen Ion + Cytidine monophosphate; enzyme: CDP-diacylglycerol--glycerol-3-phosphate 3-phosphatidyltransferase (PGS1)
7. 2-MLCL(16:0/16:0/16:0/0:0) => CL(14:1(11Z)/14:1(9Z)/18:1(9Z)/22:1(11Z)); enzyme: Taz1p (N1NWI7)

## Proteins
Probable 1-acyl-sn-glycerol-3-phosphate acyltransferase (SLC1, YDL052C, P33333); Glycerol-3-phosphate O-acyltransferase 1 (GPT1, YBL011W, P32784); Glycerol-3-phosphate O-acyltransferase 2 (GPT2, YKR067W, P36148); Lysophospholipid acyltransferase (ALE1, YOR175C, Q08548); CDP-diacylglycerol--glycerol-3-phosphate 3-phosphatidyltransferase (PGS1, YCL004W, P25578); Phosphatidate cytidylyltransferase (CDS1, YBR029C, P38221); Cardiolipin synthase (CRD1, YDL142C, Q07560); Lipase 5 (TGL5, YOR081C, Q12043); Lipase 4 (TGL4, YKR089C, P36165); Phosphatidylglycerophosphatase GEP4, mitochondrial (GEP4, YHR100C, P38812); Taz1p (N1NWI7); Cld1p (N1P9W4); Mitochondrial distribution and morphology protein 35 (MDM35, YKL053C-A, O60200); Mitochondrial distribution and morphology protein 10 (MDM10, YAL010C, P18409); Maintenance of mitochondrial morphology protein 1 (MMM1, YLL006W, P41800); Mitochondrial distribution and morphology protein 34 (MDM34, YGL219C, P53083); Phosphatidate cytidylyltransferase, mitochondrial (TAM41, YGR046W, P53230); Protein UPS1, mitochondrial (UPS1, YLR193C, Q05776); Lysophosphatidic acid:oleoyl-CoA acyltransferase 1 (LOA1, YPR139C, Q06508); Mitochondrial distribution and morphology protein 12 (MDM12, YOL009C, Q92328)

## Metabolites
Coenzyme A; Glycerol 3-phosphate; Pyrophosphate; LPA(16:0/0:0); Cytidine triphosphate; Palmityl-CoA; Dihydroxyacetone phosphate; Cytidine monophosphate; NADPH; NADP; hexadec-2-enoyl-CoA; palmitoyl-CoA; hydron; water; phosphate; PA(16:0/16:1(9Z)); CL(14:1(11Z)/14:1(9Z)/18:1(9Z)/22:1(11Z)); 1-MLCL(0:0/16:0/16:0/16:0); 2-MLCL(16:0/16:0/16:0/0:0); CDP-DG(14:1(11Z)/14:1(9Z)); CDP-DG(16:0/16:0); PA(14:1(11Z)/14:1(9Z)); PGP(16:0/16:0); PG(16:0/16:0); Glycerone phosphate